Cysteine and methionine metabolism in butyrate-producing bacterium SM4/1
Subsystem of Path2Models BMID000000142732, a genome-scale metabolic model of butyrate-producing bacterium SM4/1. It holds 16 reactions and 10 genes.
The model assigns no subsystems; reactions are grouped by the KEGG pathway of their KEGG reaction, so a group may be only a fragment of its pathway. Arrows are two-way because the pipeline did not curate directions.

reaction | equation | compartment | EC | gene rule | PMID
MNXR861_i: ATP:L-aspartate 4-phosphotransferase | ATP + L-aspartate(1-) ⇌ 4-phosphonato-L-aspartic acid(2-) + ADP | intracellular | 2.7.2.4 | CL3_10270 | -
MNXR55735_i: Methylthioadenosine methylthioribohydrolase | adenine + 5-S-methyl-5-thio-alpha-D-ribofuranose ⇌ 5'-S-methyl-5'-thioadenosine + H2O | intracellular | 3.2.2.16, 3.2.2.9 | CL3_03870 | -
MNXR1361_i: L-cystathionine L-homocysteine-lyase (deaminating; pyruvate-forming) | H2O + L-cystathionine dizwitterion ⇌ homocysteine zwitterion + NH4(+) + pyruvate | intracellular | 4.4.1.8 | CL3_13560 | -
MNXR3495_i: 5-Methyltetrahydrofolate:L-homocysteine S-methyltransferase | L-methionine zwitterion + (6S)-5,6,7,8-tetrahydrofolate ⇌ homocysteine zwitterion + 5-methyltetrahydrofolate(2-) | intracellular | 2.1.1.13, 2.1.1.14 | CL3_34960 | -
MNXR4623_i: S-(5-deoxy-D-ribos-5-yl)-L-homocysteine homocysteine-lyase [(4S)-4,5-dihydroxypentan-2,3-dione-forming] | homocysteine zwitterion + (S)-4,5-dihydroxypentane-2,3-dione ⇌ S-(5-deoxy-D-ribos-5-yl)-L-homocysteine zwitterion | intracellular | 4.4.1.21 | CL3_30460 | -
MNXR579_i: S-Adenosyl-L-homocysteine homocysteinylribohydrolase | adenine + S-(5-deoxy-D-ribos-5-yl)-L-homocysteine zwitterion ⇌ S-adenosyl-L-homocysteine + H2O | intracellular | 3.2.2.9 | CL3_03870 | -
MNXR59724_i: S-Adenosyl-L-methionine:DNA (cytosine-5-)-methyltransferase | H(+) + a DNA 5-methylcytosine + S-adenosyl-L-homocysteine ⇌ DNA-Cytosines + S-adenosyl-L-methionine | intracellular | 2.1.1.37 | CL3_06960 | -
MNXR3487_i: ATP:L-methionine S-adenosyltransferase | H2O + ATP + L-methionine zwitterion ⇌ diphosphate(3-) + S-adenosyl-L-methionine + phosphate | intracellular | 2.5.1.6 | CL3_07230 | -
MNXR2929_i: S-Adenosyl-L-methionine:L-homocysteine S-methyltransferase | H(+) + S-adenosyl-L-homocysteine + L-methionine zwitterion ⇌ homocysteine zwitterion + S-adenosyl-L-methionine | intracellular | 2.1.1.-, 2.1.1.10 | CL3_34960 | -
MNXR949_i: Trimethylaminoacetate:L-homosysteine S-methyltransferase | homocysteine zwitterion + betaine ⇌ N,N-dimethylglycine zwitterion + L-methionine zwitterion | intracellular | 2.1.1.5 | CL3_34960 | -
MNXR7613_i: 5-Methyltetrahydropteroyltri-L-glutamate:L-homocysteine S-methyltransferase | homocysteine zwitterion + 5-methyltetrahydropteroyltri-L-glutamate(4-) ⇌ tetrahydropteroyltri-L-glutamate(4-) + L-methionine zwitterion | intracellular | 2.1.1.14 | CL3_34960 | -
MNXR1351_i: L-Cystine L-Cysteine-lyase (deaminating) | H2O + L-cystine zwitterion ⇌ NH4(+) + pyruvate + 3-disulfanyl-L-alanine zwitterion | intracellular | 4.4.1.1, 4.4.1.8 | CL3_13560 | -
MNXR32753_i: L-Cysteine hydrogen-sulfide-lyase (deaminating; pyruvate-forming) | H2O + L-cysteine zwitterion ⇌ H(+) + NH4(+) + pyruvate + hydrogen sulfide | intracellular | 4.1.99.1, 4.4.1.1, 4.4.1.8 | CL3_13560 | -
MNXR30965_i: O3-acetyl-L-serine:hydrogen-sulfide 2-amino-2-carboxyethyltransferase | acetate + L-cysteine zwitterion ⇌ O-acetyl-L-serine zwitterion + hydrogen sulfide | intracellular | 2.5.1.47, 2.5.1.49, 2.5.1.65, 4.2.99.8 | CL3_03690 | -
MNXR4815_i: L-Serine hydro-lyase | 2-aminoacrylic acid + H2O ⇌ L-serine | intracellular | 4.3.1.17 | CL3_19440 | -
MNXR31849_i: 3-Mercaptolactate:NAD+ oxidoreductase | H(+) + NADH(2-) + 3-mercaptopyruvate ⇌ NAD(+) + 3-Mercaptolactate | intracellular | 1.1.1.27 | CL3_21400 | -

Genes: CL3_10270, CL3_03870, CL3_34960, CL3_13560, CL3_07230, CL3_06960, CL3_30460, CL3_03690, CL3_19440, CL3_21400